KBase model GCF_000023465.1: Lysine biosynthesis
Organism: Zunongwangia profunda SM-A87
8 reactions and 6 genes.
The model file names no subsystems; reactions are grouped by the subsystem or pathway that their identifiers have in BiGG, VMH, KEGG or MetaCyc, so a group may be only a fragment of its pathway.

1. N6-(L-1,3-Dicarboxypropyl)-L-lysine:NADP+ oxidoreductase, EC 1.5.1.10
   H2O + NADP + Saccharopine ⇌ NADPH + L-Glutamate + H+ + 2-Aminoadipate 6-semialdehyde  (cytosol)
   Genes: ZPR_RS02315

2. LL-2,6-Diaminoheptanedioate 2-epimerase, EC 5.1.1.7
   LL-2,6-Diaminopimelate ⇌ meso-2,6-Diaminopimelate  (cytosol)
   Genes: dapF [ZPR_RS17025]

3. UDP-N-acetylmuramoyl-L-alanyl-D-glutamate:(L)-meso-2,6-diaminoheptanedioate gamma-ligase (ADP-forming), EC 6.3.2.13
   ATP + meso-2,6-Diaminopimelate + UDP-N-acetylmuramoyl-L-alanyl-D-glutamate → ADP + Phosphate + H+ + UDP-N-acetylmuramoyl-L-alanyl-D-gamma-glutamyl-meso-2-6-diaminopimelate  (cytosol)
   Genes: ZPR_RS18035

4. UDP-N-acetylmuramoyl-L-alanyl-D-glutamyl-meso-2,6-diaminoheptanedioate:D-alanyl-D-alanine ligase(ADP-forming), EC 6.3.2.10, 6.3.2.15
   ATP + Ala-Ala + UDP-N-acetylmuramoyl-L-alanyl-D-gamma-glutamyl-meso-2-6-diaminopimelate → ADP + Phosphate + H+ + UDP-N-acetylmuramoyl-L-alanyl-D-glutamyl-6-carboxy-L-lysyl-D-alanyl- D-alanine  (cytosol)

5. meso-2,6-diaminoheptanedioate carboxy-lyase (L-lysine-forming), EC 4.1.1.20
   H+ + meso-2,6-Diaminopimelate → CO2 + L-Lysine  (cytosol)
   Genes: ZPR_RS10395 and lysA [ZPR_RS07790]

6. rxn03012, EC 3.5.99.-
   L-2-Amino-6-oxopimelate → H2O + H+ + tetrahydrodipicolinate  (cytosol)

7. Succinyl-CoA:2,3,4,5-tetrahydropyridine-2,6-dicarboxylate N-succinyltransferase, EC 2.3.1.117
   CoA + N-Succinyl-L-2-amino-6-oxopimelate → H2O + Succinyl-CoA + tetrahydrodipicolinate  (cytosol)
   Genes: ZPR_RS14685

8. 2,3,4,5-Tetrahydrodipicolinate:NADP+ oxidoreductase, EC 1.3.1.26
   NADPH + H+ + Dihydrodipicolinate → NADP + tetrahydrodipicolinate  (cytosol)

Genes: ZPR_RS02315, dapF, ZPR_RS18035, ZPR_RS10395, lysA, ZPR_RS14685